1055532.3 (emmamglass/PATHGENN): Riboflavin metabolism
Organism: Helicobacter pylori Aklavik86
8 reactions and 6 genes.
The model file names no subsystems; reactions are grouped by the subsystem or pathway that their identifiers have in BiGG, VMH, KEGG or MetaCyc, so a group may be only a fragment of its pathway.
The model names genes by KEGG entries, such as hpyk:HPAKL86_03770. These are probably homologs, not this organism's own genes.

reaction | equation | compartment | EC | gene rule | PMID
GTP 7,8-8,9-dihydrolase (diphosphate-forming) | 3 H2O + GTP → 2,5-Diamino-6-(5'-phosphoribosylamino)-4-pyrimidineone + PPi + Formate + 3 H+ | cytosol | 3.5.4.25 | hpyk:HPAKL86_03770 or hpyk:HPAKL86_03760 | -
2,5-Diamino-6-hydroxy-4-(5-phosphoribosylamino)-pyrimidine 2-aminohydrolase | H2O + H+ + 2,5-Diamino-6-(5'-phosphoribosylamino)-4-pyrimidineone → 5-Amino-6--5-phosphoribosylaminouracil + NH3 | cytosol | 3.5.4.26 | hpyk:HPAKL86_06925 | -
5-Amino-6-(5-Phosphoribitylamino)Uracil:Nadp+ 1'-Oxidoreductase | 5-Amino-6--5-phosphoribitylaminouracil + NADP ⇌ NADPH + H+ + 5-Amino-6--5-phosphoribosylaminouracil | cytosol | 1.1.1.193 | hpyk:HPAKL86_06925 | -
3,4-Dihydroxy-2-butanone 4-phosphate synthase | D-Ribulose5-phosphate → 3-4-dihydroxy-2-butanone4-phosphate + Formate + H+ | cytosol | 4.1.99.12 | hpyk:HPAKL86_03760 | -
5-amino-6-(D-ribitylamino)uracil butanedionetransferase | 4--1-D-Ribitylamino-5-aminouracil + 3-4-dihydroxy-2-butanone4-phosphate → 2 H2O + Phosphate + H+ + 6-7-Dimethyl-8--1-D-ribityllumazine | cytosol | 2.5.1.78 | hpyk:HPAKL86_00010 | -
6,7-Dimethyl-8-(1-D-ribityl)lumazine:6,7-dimethyl-8-(1-D-ribityl) | 2 6-7-Dimethyl-8--1-D-ribityllumazine + H+ → 4--1-D-Ribitylamino-5-aminouracil + Riboflavin | cytosol | 2.5.1.9 | hpyk:HPAKL86_00780 | -
ATP:riboflavin 5'-phosphotransferase | Riboflavin + ATP ⇌ FMN + ADP | cytosol | 2.7.1.26 | hpyk:HPAKL86_04040 | -
ATP:FMN adenylyltransferase | ATP + FMN → FAD + PPi | cytosol | 2.7.7.2 | hpyk:HPAKL86_04040 | -